Pelethosoma_merdigallinarum_corn_gapFilled_adapted (ParkinsonLab/Chicken_microbiome): poly(ribitol phosphate) wall teichoic acid biosynthesis I (B. subtilis)
Organism: an organism or community that the file does not name
3 reactions and 8 genes.
The model file names no subsystems; reactions are grouped by the subsystem or pathway that their identifiers have in BiGG, VMH, KEGG or MetaCyc, so a group may be only a fragment of its pathway.

reaction | equation | compartment | EC | gene rule | PMID
rxn00062_c0: ATP phosphohydrolase (protein-secreting) | H2O + ATP → Phosphate + H+ + ADP | cytosol | 7.5.2.1, 3.6.3.19 | (k141_180_2640_1063 or k141_220_18_1139 or k141_306_10103_10984 or k141_307_3452_2034 or k141_344_2468_1743 or k141_383_2978_978) and k141_310_4205_5260 | -
rxn08040_c0: UDP-N-acetyl-D-glucosamine:undecaprenyl-phosphate N-acetyl-D-glucosamine phosphotransferase | UDP-N-acetylglucosamine + Undecaprenylphosphate ⇌ UMP + Undecaprenyl diphospho N-acetyl-glucosamine | cytosol | 2.7.8.33 | k141_264_2770_1922 | -
rxn03852_c0: UDP-N-acetyl-D-mannosamine:N-acetyl-beta-D-glucosaminyldiphosphoundecaprenol beta-1,4-N-acetylmannosaminyltransferase | Undecaprenyl diphospho N-acetyl-glucosamine + UDP-N-acetyl-D-mannosamine ⇌ UDP + N-Acetyl-beta-D-mannosaminyl-1,4-N-acetyl-D- glucosaminyldiphosphoundecaprenol | cytosol | 2.4.1.187 | - | -